# Metabolic pathways - Rhizobium etli CIAT 652 (part 4 of 10)
KEGG pathway rec01100
Organism: Rhizobium etli CIAT 652 (Prokaryotes > Bacteria > Alphaproteobacteria > Rhizobium)
The steps and any description are KEGG's general ones. This genome's genes are matched to them by orthology.

## Phosphatidylcholine (PC) biosynthesis, PE => PC (module M00091, complete in this genome)
1. Phosphatidylethanolamine <=> Phosphatidyl-N-methylethanolamine. S-Adenosyl-L-methionine + Phosphatidylethanolamine <=> S-Adenosyl-L-homocysteine + Phosphatidyl-N-methylethanolamine (R02056, EC 2.1.1.17). Catalysed by phosphatidylethanolamine/phosphatidyl-N-methylethanolamine N-methyltransferase: pmtA1 (RHECIAT_CH0000354), pmtA2 (RHECIAT_CH0000514), RHECIAT_CH0001293.
2. Phosphatidyl-N-methylethanolamine <=> Phosphatidyl-N-dimethylethanolamine. S-Adenosyl-L-methionine + Phosphatidyl-N-methylethanolamine <=> S-Adenosyl-L-homocysteine + Phosphatidyl-N-dimethylethanolamine (R03424, EC 2.1.1.71). Catalysed by phosphatidylethanolamine/phosphatidyl-N-methylethanolamine N-methyltransferase: pmtA1, pmtA2, RHECIAT_CH0001293.
3. Phosphatidyl-N-dimethylethanolamine <=> Phosphatidylcholine. S-Adenosyl-L-methionine + Phosphatidyl-N-dimethylethanolamine <=> S-Adenosyl-L-homocysteine + Phosphatidylcholine (R01320, EC 2.1.1.71). Catalysed by phosphatidylethanolamine/phosphatidyl-N-methylethanolamine N-methyltransferase: pmtA1, pmtA2, RHECIAT_CH0001293.

## Phosphatidylethanolamine (PE) biosynthesis, PA => PS => PE (module M00093, complete in this genome)
1. Phosphatidate <=> CDP-diacylglycerol. CTP + Phosphatidate <=> Diphosphate + CDP-diacylglycerol (R01799, EC 2.7.7.41). Catalysed by phosphatidate cytidylyltransferase: cdsAch (RHECIAT_CH0002015), cdsAc (RHECIAT_PC0000218).
2. CDP-diacylglycerol <=> Phosphatidylserine. CDP-diacylglycerol + L-Serine <=> CMP + Phosphatidylserine (R01800, EC 2.7.8.8). Catalysed by CDP-diacylglycerol---serine O-phosphatidyltransferase: pssAch1 (RHECIAT_CH0001479).
3. Phosphatidylserine <=> Phosphatidylethanolamine. Phosphatidylserine <=> Phosphatidylethanolamine + CO2 (R02055, EC 4.1.1.65). Catalysed by phosphatidylserine decarboxylase: psd (RHECIAT_CH0001480).

## Arginine biosynthesis, ornithine => arginine (module M00844, complete in this genome)
1. Carbamoyl phosphate + L-Ornithine <=> L-Citrulline. Carbamoyl phosphate + L-Ornithine <=> Orthophosphate + L-Citrulline (R01398, EC 2.1.3.3). Catalysed by ornithine carbamoyltransferase: arcB (RHECIAT_CH0000127), argF (RHECIAT_CH0000592).
2. L-Citrulline + L-Aspartate <=> N-(L-Arginino)succinate. ATP + L-Citrulline + L-Aspartate <=> AMP + Diphosphate + N-(L-Arginino)succinate (R01954, EC 6.3.4.5). Catalysed by argininosuccinate synthase: argG1 (RHECIAT_CH0002708), argG2 (RHECIAT_CH0004207).
3. N-(L-Arginino)succinate <=> L-Arginine + Fumarate. N-(L-Arginino)succinate <=> Fumarate + L-Arginine (R01086, EC 4.3.2.1). Catalysed by argininosuccinate lyase: argH (RHECIAT_CH0004066).

## UDP-Xyl/L-Ara biosynthesis, UDP-Glc => UDP-Xyl => UDP-L-Ala (module M00997, complete in this genome)
1. UDP-glucose <=> UDP-glucuronate. UDP-glucose + H2O + 2 NAD+ <=> UDP-glucuronate + 2 NADH + 2 H+ (R00286, EC 1.1.1.22). Catalysed by UDPglucose 6-dehydrogenase: rkpK (RHECIAT_CH0003478).
2. UDP-glucuronate <=> UDP-D-xylose. UDP-glucuronate <=> UDP-D-xylose + CO2 (R01384, EC 4.1.1.35). Catalysed by UDP-glucuronate decarboxylase: RHECIAT_CH0000072, RHECIAT_PC0000270, rmlB (RHECIAT_PC0000290).
3. UDP-D-xylose <=> UDP-L-arabinose. UDP-L-arabinose <=> UDP-D-xylose (R01473, EC 5.1.3.5). Catalysed by UDP-arabinose 4-epimerase: galE1 (RHECIAT_CH0000073).

## UDP-QuiNAc biosynthesis, UDP-GlcNAc => UDP-QuiNAc (module M01009, complete in this genome)
1. UDP-N-acetyl-alpha-D-glucosamine <=> UDP-2-acetamido-4-dehydro-2,6-dideoxyglucose. UDP-N-acetyl-alpha-D-glucosamine <=> UDP-2-acetamido-4-dehydro-2,6-dideoxyglucose + H2O (R10266, EC 4.2.1.135). Catalysed by UDP-N-acetylglucosamine 4,6-dehydratase: lpsB2 (RHECIAT_PC0000349).
2. UDP-2-acetamido-4-dehydro-2,6-dideoxyglucose <=> UDP-2-acetamido-2,6-dideoxy-alpha-D-glucose. UDP-2-acetamido-4-dehydro-2,6-dideoxyglucose + NADPH + H+ <=> UDP-2-acetamido-2,6-dideoxy-alpha-D-glucose + NADP+ (R12556, EC 1.1.1.426). Catalysed by UDP-N-acetyl-alpha-D-quinovosamine dehydrogenase: RHECIAT_CH0002995. Alternatively: UDP-2-acetamido-4-dehydro-2,6-dideoxyglucose + NADH + H+ <=> UDP-2-acetamido-2,6-dideoxy-alpha-D-glucose + NAD+ (R12760, EC 1.1.1.426). Catalysed by UDP-N-acetyl-alpha-D-quinovosamine dehydrogenase: RHECIAT_CH0002995.

## GDP-D-Rha biosynthesis, GDP-Man => GDP-D-Rha (module M01018, complete in this genome)
1. GDP-mannose <=> GDP-4-dehydro-6-deoxy-D-mannose. GDP-mannose <=> GDP-4-dehydro-6-deoxy-D-mannose + H2O (R00888, EC 4.2.1.47). Catalysed by GDPmannose 4,6-dehydratase: noeLch (RHECIAT_CH0000849), noeLc (RHECIAT_PC0000279).
2. GDP-4-dehydro-6-deoxy-D-mannose <=> GDP-6-deoxy-D-mannose. GDP-6-deoxy-D-mannose + NAD+ <=> GDP-4-dehydro-6-deoxy-D-mannose + NADH + H+ (R03397, EC 1.1.1.281). Catalysed by GDP-4-dehydro-6-deoxy-D-mannose reductase: RHECIAT_CH0000835. Alternatively: GDP-6-deoxy-D-mannose + NADP+ <=> GDP-4-dehydro-6-deoxy-D-mannose + NADPH + H+ (R03399, EC 1.1.1.281). Catalysed by GDP-4-dehydro-6-deoxy-D-mannose reductase: RHECIAT_CH0000835.

## Cysteine biosynthesis, serine => cysteine (module M00021, complete in this genome)
1. L-Serine <=> O-Acetyl-L-serine. L-Serine + Acetyl-CoA <=> O-Acetyl-L-serine + CoA (R00586, EC 2.3.1.30). Catalysed by serine O-acetyltransferase: cysE1 (RHECIAT_CH0001996), cysE2 (RHECIAT_CH0003896).
2. O-Acetyl-L-serine + Hydrogen sulfide <=> L-Cysteine. O-Acetyl-L-serine + Hydrogen sulfide <=> L-Cysteine + Acetate (R00897, EC 2.5.1.47). Catalysed by cysteine synthase: cysK1 (RHECIAT_CH0000364), cysK2 (RHECIAT_CH0001863).

## Polyamine biosynthesis, arginine => ornithine => putrescine (module M00134, complete in this genome)
1. L-Arginine <=> L-Ornithine. L-Arginine + H2O <=> L-Ornithine + Urea (R00551, EC 3.5.3.1). Catalysed by arginase: argI (RHECIAT_CH0004132).
2. L-Ornithine <=> Putrescine. L-Ornithine <=> Putrescine + CO2 (R00670, EC 4.1.1.17). Catalysed by ornithine decarboxylase: RHECIAT_CH0000121, RHECIAT_CH0003899.

## Glutathione biosynthesis, glutamate => glutathione (module M00118, complete in this genome)
1. L-Glutamate <=> gamma-L-Glutamyl-L-cysteine. ATP + L-Glutamate + L-Cysteine <=> ADP + Orthophosphate + gamma-L-Glutamyl-L-cysteine (R00894, EC 6.3.2.2). Catalysed by glutamate---cysteine ligase: gshA (RHECIAT_CH0000888).
2. gamma-L-Glutamyl-L-cysteine <=> Glutathione. ATP + gamma-L-Glutamyl-L-cysteine + Glycine <=> ADP + Orthophosphate + Glutathione (R00497, EC 6.3.2.3). Catalysed by glutathione synthase: gshB (RHECIAT_CH0000360).

## CAM (Crassulacean acid metabolism), light (module M00169, complete in this genome)
1. (S)-Malate <=> Pyruvate + CO2. (S)-Malate + NADP+ <=> Pyruvate + CO2 + NADPH + H+ (R00216, EC 1.1.1.40). Catalysed by malate dehydrogenase (oxaloacetate-decarboxylating)(NADP+): maeB (RHECIAT_CH0000430), dme (RHECIAT_CH0002453).
2. Pyruvate <=> Phosphoenolpyruvate. ATP + Pyruvate + Orthophosphate <=> AMP + Phosphoenolpyruvate + Diphosphate (R00206, EC 2.7.9.1). Catalysed by pyruvate, orthophosphate dikinase: ppdK (RHECIAT_CH0001101).

## Glycogen degradation, glycogen => glucose-6P (module M00855, complete in this genome)
1. Starch <=> D-Glucose 1-phosphate. Starch + Orthophosphate <=> Amylose + D-Glucose 1-phosphate (R02111, EC 2.4.1.1). Catalysed by glycogen phosphorylase: glgP (RHECIAT_CH0003861); 4-alpha-glucanotransferase: malQ (RHECIAT_PC0000455); glycogen debranching enzyme: glgXch (RHECIAT_CH0003866).
2. D-Glucose 1-phosphate <=> D-Glucose 6-phosphate (R08639, EC 5.4.2.2). Catalysed by phosphoglucomutase: pgm.

## Proline degradation, proline => glutamate (module M00970, complete in this genome)
1. L-Proline <=> (S)-1-Pyrroline-5-carboxylate. L-Proline + Quinone <=> (S)-1-Pyrroline-5-carboxylate + Hydroquinone (R01253, EC 1.5.5.2). Catalysed by RHH-type transcriptional regulator, proline utilization regulon repressor / proline dehydrogenase / delta 1-pyrroline-5-carboxylate dehydrogenase: putA (RHECIAT_PC0000563).
2. (S)-1-Pyrroline-5-carboxylate <=> L-Glutamate 5-semialdehyde. L-Glutamate 5-semialdehyde <=> (S)-1-Pyrroline-5-carboxylate + H2O (R03314). Non-enzymatic.
3. L-Glutamate 5-semialdehyde <=> L-Glutamate. L-Glutamate 5-semialdehyde + NADP+ + H2O <=> L-Glutamate + NADPH + H+ (R13148, EC 1.2.1.88). Catalysed by RHH-type transcriptional regulator, proline utilization regulon repressor / proline dehydrogenase / delta 1-pyrroline-5-carboxylate dehydrogenase: putA.

## beta-Oxidation (module M00087, partly present)
1. Palmitoyl-CoA <=> trans-Hexadec-2-enoyl-CoA. Palmitoyl-CoA + FAD <=> trans-Hexadec-2-enoyl-CoA + FADH2 (R01279, EC 1.3.8.7). Catalysed by acyl-CoA dehydrogenase: acd2 (RHECIAT_CH0004333).
2. trans-Hexadec-2-enoyl-CoA <=> (S)-3-Hydroxyhexadecanoyl-CoA. (S)-3-Hydroxyhexadecanoyl-CoA <=> trans-Hexadec-2-enoyl-CoA + H2O (R04738, EC 4.2.1.17). Catalysed by enoyl-CoA hydratase: fadB1 (RHECIAT_CH0000394); 3-hydroxyacyl-CoA dehydrogenase / enoyl-CoA hydratase / 3-hydroxybutyryl-CoA epimerase: fadB2 (RHECIAT_CH0000632).
3. (S)-3-Hydroxyhexadecanoyl-CoA <=> 3-Oxopalmitoyl-CoA. (S)-3-Hydroxyhexadecanoyl-CoA + NAD+ <=> 3-Oxopalmitoyl-CoA + NADH + H+ (R04737, EC 1.1.1.35). Catalysed by 3-hydroxyacyl-CoA dehydrogenase / enoyl-CoA hydratase / 3-hydroxybutyryl-CoA epimerase: fadB2.
4. 3-Oxopalmitoyl-CoA <=> Tetradecanoyl-CoA + Acetyl-CoA. Reaction R03991. No gene is listed for this step.
5. Tetradecanoyl-CoA <=> trans-Tetradec-2-enoyl-CoA. Tetradecanoyl-CoA + FAD <=> trans-Tetradec-2-enoyl-CoA + FADH2 (R03990, EC 1.3.8.7). Catalysed by acyl-CoA dehydrogenase: acd2.
6. trans-Tetradec-2-enoyl-CoA <=> (S)-3-Hydroxytetradecanoyl-CoA. (S)-3-Hydroxytetradecanoyl-CoA <=> trans-Tetradec-2-enoyl-CoA + H2O (R04740, EC 4.2.1.17). Catalysed by enoyl-CoA hydratase: fadB1; 3-hydroxyacyl-CoA dehydrogenase / enoyl-CoA hydratase / 3-hydroxybutyryl-CoA epimerase: fadB2.
7. (S)-3-Hydroxytetradecanoyl-CoA <=> 3-Oxotetradecanoyl-CoA. (S)-3-Hydroxytetradecanoyl-CoA + NAD+ <=> 3-Oxotetradecanoyl-CoA + NADH (R04739, EC 1.1.1.35). Catalysed by 3-hydroxyacyl-CoA dehydrogenase / enoyl-CoA hydratase / 3-hydroxybutyryl-CoA epimerase: fadB2.
8. 3-Oxotetradecanoyl-CoA <=> Lauroyl-CoA + Acetyl-CoA. Reaction R03858. No gene is listed for this step.
9. Lauroyl-CoA <=> 2-trans-Dodecenoyl-CoA. Lauroyl-CoA + FAD <=> 2-trans-Dodecenoyl-CoA + FADH2 (R03857, EC 1.3.8.7). Catalysed by acyl-CoA dehydrogenase: acd2.
10. 2-trans-Dodecenoyl-CoA <=> (S)-3-Hydroxydodecanoyl-CoA. (S)-3-Hydroxydodecanoyl-CoA <=> 2-trans-Dodecenoyl-CoA + H2O (R04170, EC 4.2.1.17). Catalysed by enoyl-CoA hydratase: fadB1; 3-hydroxyacyl-CoA dehydrogenase / enoyl-CoA hydratase / 3-hydroxybutyryl-CoA epimerase: fadB2.
11. (S)-3-Hydroxydodecanoyl-CoA <=> 3-Oxododecanoyl-CoA. (S)-3-Hydroxydodecanoyl-CoA + NAD+ <=> 3-Oxododecanoyl-CoA + NADH + H+ (R04741, EC 1.1.1.35). Catalysed by 3-hydroxyacyl-CoA dehydrogenase / enoyl-CoA hydratase / 3-hydroxybutyryl-CoA epimerase: fadB2.
12. 3-Oxododecanoyl-CoA <=> Decanoyl-CoA + Acetyl-CoA. Reaction R04742. No gene is listed for this step.
13. Decanoyl-CoA <=> trans-Dec-2-enoyl-CoA. Decanoyl-CoA + FAD <=> trans-Dec-2-enoyl-CoA + FADH2 (R04754, EC 1.3.8.7). Catalysed by acyl-CoA dehydrogenase: acd2.
14. trans-Dec-2-enoyl-CoA <=> (S)-Hydroxydecanoyl-CoA. (S)-Hydroxydecanoyl-CoA <=> trans-Dec-2-enoyl-CoA + H2O (R04744, EC 4.2.1.17). Catalysed by enoyl-CoA hydratase: fadB1; 3-hydroxyacyl-CoA dehydrogenase / enoyl-CoA hydratase / 3-hydroxybutyryl-CoA epimerase: fadB2.
15. (S)-Hydroxydecanoyl-CoA <=> 3-Oxodecanoyl-CoA. Reaction R04743. No gene is listed for this step.
16. 3-Oxodecanoyl-CoA <=> Octanoyl-CoA + Acetyl-CoA. Reaction R03778. No gene is listed for this step.
17. Octanoyl-CoA <=> trans-Oct-2-enoyl-CoA. Octanoyl-CoA + FAD <=> trans-Oct-2-enoyl-CoA + FADH2 (R03777, EC 1.3.8.7). Catalysed by acyl-CoA dehydrogenase: acd2.
18. trans-Oct-2-enoyl-CoA <=> (S)-3-Hydroxyoctanoyl-CoA. (S)-3-Hydroxyoctanoyl-CoA <=> trans-Oct-2-enoyl-CoA + H2O (R04746, EC 4.2.1.17). Catalysed by enoyl-CoA hydratase: fadB1; 3-hydroxyacyl-CoA dehydrogenase / enoyl-CoA hydratase / 3-hydroxybutyryl-CoA epimerase: fadB2.
19. (S)-3-Hydroxyoctanoyl-CoA <=> 3-Oxooctanoyl-CoA. (S)-3-Hydroxyoctanoyl-CoA + NAD+ <=> 3-Oxooctanoyl-CoA + NADH + H+ (R04745, EC 1.1.1.35). Catalysed by 3-hydroxyacyl-CoA dehydrogenase / enoyl-CoA hydratase / 3-hydroxybutyryl-CoA epimerase: fadB2.
20. 3-Oxooctanoyl-CoA <=> Hexanoyl-CoA + Acetyl-CoA. Reaction R04747. No gene is listed for this step.
21. Hexanoyl-CoA <=> trans-Hex-2-enoyl-CoA. Hexanoyl-CoA + FAD <=> trans-Hex-2-enoyl-CoA + FADH2 (R04751, EC 1.3.8.7). Catalysed by acyl-CoA dehydrogenase: acd2.
22. trans-Hex-2-enoyl-CoA <=> (S)-Hydroxyhexanoyl-CoA. (S)-Hydroxyhexanoyl-CoA <=> trans-Hex-2-enoyl-CoA + H2O (R04749, EC 4.2.1.17). Catalysed by enoyl-CoA hydratase: fadB1; 3-hydroxyacyl-CoA dehydrogenase / enoyl-CoA hydratase / 3-hydroxybutyryl-CoA epimerase: fadB2.
23. (S)-Hydroxyhexanoyl-CoA <=> 3-Oxohexanoyl-CoA. (S)-Hydroxyhexanoyl-CoA + NAD+ <=> 3-Oxohexanoyl-CoA + NADH + H+ (R04748, EC 1.1.1.35). Catalysed by 3-hydroxyacyl-CoA dehydrogenase / enoyl-CoA hydratase / 3-hydroxybutyryl-CoA epimerase: fadB2.
24. 3-Oxohexanoyl-CoA <=> Butanoyl-CoA + Acetyl-CoA. Acetyl-CoA + Butanoyl-CoA <=> CoA + 3-Oxohexanoyl-CoA (R01177, EC 2.3.1.9). Catalysed by acetyl-CoA C-acetyltransferase: fadA (RHECIAT_CH0000631), phbAch (RHECIAT_CH0004306), phbAc (RHECIAT_PC0000019).
25. Butanoyl-CoA <=> Crotonoyl-CoA. Butanoyl-CoA + FAD <=> FADH2 + Crotonoyl-CoA (R01175, EC 1.3.8.7). Catalysed by acyl-CoA dehydrogenase: acd2.
26. Crotonoyl-CoA <=> (S)-3-Hydroxybutanoyl-CoA. (S)-3-Hydroxybutanoyl-CoA <=> Crotonoyl-CoA + H2O (R03026, EC 4.2.1.150, 4.2.1.17). Catalysed by enoyl-CoA hydratase: fadB1; short-chain-enoyl-CoA hydratase: RHECIAT_CH0001796; 3-hydroxyacyl-CoA dehydrogenase / enoyl-CoA hydratase / 3-hydroxybutyryl-CoA epimerase: fadB2.
27. (S)-3-Hydroxybutanoyl-CoA <=> Acetoacetyl-CoA. (S)-3-Hydroxybutanoyl-CoA + NAD+ <=> Acetoacetyl-CoA + NADH + H+ (R01975, EC 1.1.1.35). Catalysed by 3-hydroxyacyl-CoA dehydrogenase / enoyl-CoA hydratase / 3-hydroxybutyryl-CoA epimerase: fadB2.
28. Acetoacetyl-CoA <=> Acetyl-CoA. 2 Acetyl-CoA <=> CoA + Acetoacetyl-CoA (R00238, EC 2.3.1.9). Catalysed by acetyl-CoA C-acetyltransferase: fadA, phbAch, phbAc.

## Cobalamin biosynthesis, anaerobic, uroporphyrinogen III => sirohydrochlorin => cobyrinate a,c-diamide (module M00924, partly present)
1. Uroporphyrinogen III <=> Precorrin 2. Reaction R03194 (cysG, cobA), as in step 1 of module M00925.
2. Precorrin 2 <=> Sirohydrochlorin. Precorrin 2 + NAD+ <=> Sirohydrochlorin + NADH + H+ (R03947, EC 1.3.1.76). Catalysed by uroporphyrin-III C-methyltransferase / precorrin-2 dehydrogenase / sirohydrochlorin ferrochelatase: cysG.
3. Sirohydrochlorin <=> Cobalt-sirohydrochlorin. Reaction R05807. No gene is listed for this step.
4. Cobalt-sirohydrochlorin <=> Cobalt-factor III. Cobalt-sirohydrochlorin + S-Adenosyl-L-methionine <=> Cobalt-factor III + S-Adenosyl-L-homocysteine (R05808, EC 2.1.1.151). Catalysed by precorrin-2/cobalt-factor-2 C20-methyltransferase: cobI.
5. Cobalt-factor III <=> Cobalt-precorrin 4. S-Adenosyl-L-methionine + Cobalt-factor III + Reduced acceptor <=> S-Adenosyl-L-homocysteine + Cobalt-precorrin 4 + Acceptor (R11580, EC 2.1.1.272). Catalysed by precorrin-3B C17-methyltransferase / cobalt-factor III methyltransferase: cobJ.
6. Cobalt-precorrin 4 <=> Cobalt-precorrin 5A. Cobalt-precorrin 4 + S-Adenosyl-L-methionine <=> Cobalt-precorrin 5A + S-Adenosyl-L-homocysteine (R05810, EC 2.1.1.271). Catalysed by precorrin-4/cobalt-precorrin-4 C11-methyltransferase: cobM.
7. Cobalt-precorrin 5A <=> Cobalt-precorrin 5B. Cobalt-precorrin 5A + H2O <=> Cobalt-precorrin 5B + Acetaldehyde (R07772, EC 3.7.1.12). Catalysed by cobalt-precorrin 5A hydrolase: RHECIAT_CH0002589.
8. Cobalt-precorrin 5B <=> Cobalt-precorrin 6. Reaction R07773. No gene is listed for this step.
9. Cobalt-precorrin 6 <=> Cobalt-dihydro-precorrin 6. Cobalt-precorrin 6 + NADH + H+ <=> Cobalt-dihydro-precorrin 6 + NAD+ (R05812, EC 1.3.1.106). Catalysed by precorrin-6A/cobalt-precorrin-6A reductase: cobK.
10. Cobalt-dihydro-precorrin 6 <=> Cobalt-precorrin 7. Cobalt-dihydro-precorrin 6 + S-Adenosyl-L-methionine <=> Cobalt-precorrin 7 + S-Adenosyl-L-homocysteine + CO2 (R07774, EC 2.1.1.196). Catalysed by precorrin-6B C5,15-methyltransferase / cobalt-precorrin-6B C5,C15-methyltransferase: cobL.
11. Cobalt-precorrin 7 <=> Cobalt-precorrin 8. Cobalt-precorrin 7 + S-Adenosyl-L-methionine <=> Cobalt-precorrin 8 + S-Adenosyl-L-homocysteine (R07775, EC 2.1.1.289). Catalysed by precorrin-6B C5,15-methyltransferase / cobalt-precorrin-6B C5,C15-methyltransferase: cobL.
12. Cobalt-precorrin 8 <=> Cobyrinate (R05814, EC 5.4.99.60). Catalysed by precorrin-8X/cobalt-precorrin-8 methylmutase: cobH.
13. Cobyrinate <=> Cob(II)yrinate a,c diamide. Cobyrinate + 2 L-Glutamine + 2 ATP + 2 H2O <=> Cob(II)yrinate a,c diamide + 2 L-Glutamate + 2 ADP + 2 Orthophosphate (R05815, EC 6.3.5.11). Catalysed by cobyrinic acid a,c-diamide synthase: cobB.

## Reductive citrate cycle (Arnon-Buchanan cycle) (module M00173, partly present)
1. Acetyl-CoA <=> Pyruvate. Reaction R01196 or R10866. No gene is listed for this step.
2. Pyruvate <=> Phosphoenolpyruvate. Reaction R00206 (ppdK), as in step 2 of module M00169.
3. Phosphoenolpyruvate <=> Oxaloacetate. Orthophosphate + Oxaloacetate <=> H2O + Phosphoenolpyruvate + CO2 (R00345, EC 4.1.1.31). Catalysed by phosphoenolpyruvate carboxylase: RHECIAT_CH0002309.
* Alternative to steps 2-3: Pyruvate <=> Oxaloacetate. ATP + Pyruvate + HCO3- <=> ADP + Orthophosphate + Oxaloacetate (R00344, EC 6.4.1.1). Catalysed by pyruvate carboxylase: pyc (RHECIAT_CH0004290).
4. Oxaloacetate <=> (S)-Malate. Reaction R00342 (mdh), as in step 10 of module M00009.
5. (S)-Malate <=> Fumarate. Reaction R01082 (fumB, fumC), as in step 9 of module M00009.
6. Fumarate <=> Succinate. Reaction R02164 (sdhA, sdhB, sdhC, sdhD), as in step 8 of module M00009.
7. Succinate <=> Succinyl-CoA. Reaction R00405 (sucD, sucC), as in step 7 of module M00009.
8. Succinyl-CoA <=> 2-Oxoglutarate. Reaction R01197. No gene is listed for this step.
9. 2-Oxoglutarate <=> Isocitrate. Reaction R00267 (icd), as in step 3 of module M00009.
10. Isocitrate <=> cis-Aconitate. Reaction R01900 (acnA), as in step 2 of module M00009.
11. cis-Aconitate <=> Citrate. Reaction R01325 (acnA), as in step 2 of module M00009.
12. Citrate <=> (3S)-Citryl-CoA. Reaction R01322. No gene is listed for this step.
13. (3S)-Citryl-CoA <=> Oxaloacetate + Acetyl-CoA. Reaction R00354. No gene is listed for this step.

## Reductive pentose phosphate cycle (Calvin cycle) (module M00165, partly present)
1. CO2 + D-Ribulose 1,5-bisphosphate <=> 3-Phospho-D-glycerate. Reaction R00024. No gene is listed for this step.
2. 3-Phospho-D-glycerate <=> 3-Phospho-D-glyceroyl phosphate. Reaction R01512 (pgk), as in step 3 of module M00002.
3. 3-Phospho-D-glyceroyl phosphate <=> D-Glyceraldehyde 3-phosphate. Reaction R01061 (gap), as in step 2 of module M00002.
4. D-Glyceraldehyde 3-phosphate <=> Glycerone phosphate. Reaction R01015 (tpiAch), as in step 1 of module M00002.
5. D-Glyceraldehyde 3-phosphate + Glycerone phosphate <=> D-Fructose 1,6-bisphosphate. D-Fructose 1,6-bisphosphate <=> Glycerone phosphate + D-Glyceraldehyde 3-phosphate (R01068, EC 4.1.2.13). Catalysed by fructose-bisphosphate aldolase, class I: fbaB (RHECIAT_CH0003743).
6. D-Fructose 1,6-bisphosphate <=> D-Fructose 6-phosphate. Reaction R00762. No gene is listed for this step.
7. D-Fructose 6-phosphate + D-Glyceraldehyde 3-phosphate <=> D-Erythrose 4-phosphate + D-Xylulose 5-phosphate. Reaction R01067 (tktA, tktB, tkt, RHECIAT_PC0000766, RHECIAT_PC0000767), as in step 8 of module M00004.
8. D-Erythrose 4-phosphate + Glycerone phosphate <=> Sedoheptulose 1,7-bisphosphate. Sedoheptulose 1,7-bisphosphate <=> Glycerone phosphate + D-Erythrose 4-phosphate (R01829, EC 4.1.2.13). Catalysed by fructose-bisphosphate aldolase, class I: fbaB.
9. From the product of step 7: D-Erythrose 4-phosphate + D-Fructose 6-phosphate <=> Sedoheptulose 7-phosphate + D-Glyceraldehyde 3-phosphate. Reaction R08575 (tal), as in step 7 of module M00004.
10. From the product of step 8: Sedoheptulose 1,7-bisphosphate <=> Sedoheptulose 7-phosphate. Reaction R01845. No gene is listed for this step.
11. Sedoheptulose 7-phosphate + D-Glyceraldehyde 3-phosphate <=> D-Ribose 5-phosphate + D-Xylulose 5-phosphate. Reaction R01641 (tktA, tktB, tkt, RHECIAT_PC0000766, RHECIAT_PC0000767), as in step 6 of module M00004.
12. D-Ribose 5-phosphate <=> D-Ribulose 5-phosphate. Reaction R01056 (rpiA), as in step 5 of module M00004.
13. From the product of step 11: D-Xylulose 5-phosphate <=> D-Ribulose 5-phosphate. Reaction R01529 (rpe), as in step 4 of module M00004.
14. D-Ribulose 5-phosphate <=> D-Ribulose 1,5-bisphosphate. Reaction R01523. No gene is listed for this step.

## KDO2-lipid A biosynthesis, Raetz pathway, LpxL-LpxM type (module M00060, partly present)
1. UDP-N-acetyl-alpha-D-glucosamine <=> UDP-3-O-(3-hydroxytetradecanoyl)-N-acetylglucosamine. (3R)-3-Hydroxytetradecanoyl-[acyl-carrier protein] + UDP-N-acetyl-alpha-D-glucosamine <=> Acyl-carrier protein + UDP-3-O-(3-hydroxytetradecanoyl)-N-acetylglucosamine (R04567, EC 2.3.1.129). Catalysed by UDP-N-acetylglucosamine acyltransferase: lpxA (RHECIAT_CH0002020).
2. UDP-3-O-(3-hydroxytetradecanoyl)-N-acetylglucosamine <=> UDP-3-O-(3-hydroxytetradecanoyl)-D-glucosamine. UDP-3-O-(3-hydroxytetradecanoyl)-N-acetylglucosamine + H2O <=> UDP-3-O-(3-hydroxytetradecanoyl)-D-glucosamine + Acetate (R04587, EC 3.5.1.108). Catalysed by UDP-3-O-[3-hydroxymyristoyl] N-acetylglucosamine deacetylase: lpxC (RHECIAT_CH0002990).
3. UDP-3-O-(3-hydroxytetradecanoyl)-D-glucosamine <=> UDP-2,3-bis(3-hydroxytetradecanoyl)glucosamine. UDP-3-O-(3-hydroxytetradecanoyl)-D-glucosamine + (3R)-3-Hydroxytetradecanoyl-[acyl-carrier protein] <=> UDP-2,3-bis(3-hydroxytetradecanoyl)glucosamine + Acyl-carrier protein (R04550, EC 2.3.1.191). Catalysed by UDP-3-O-[3-hydroxymyristoyl] glucosamine N-acyltransferase: lpxD (RHECIAT_CH0002018).
4. UDP-2,3-bis(3-hydroxytetradecanoyl)glucosamine <=> Lipid X. UDP-2,3-bis(3-hydroxytetradecanoyl)glucosamine + H2O <=> UMP + Lipid X (R04549, EC 3.6.1.54). Catalysed by UDP-2,3-diacylglucosamine hydrolase: RHECIAT_CH0002021.
5. UDP-2,3-bis(3-hydroxytetradecanoyl)glucosamine + Lipid X <=> Lipid A disaccharide. UDP-2,3-bis(3-hydroxytetradecanoyl)glucosamine + Lipid X <=> UDP + Lipid A disaccharide (R04606, EC 2.4.1.182). Catalysed by lipid-A-disaccharide synthase: lpxB (RHECIAT_CH0002022).
6. Lipid A disaccharide <=> 2,3,2'3'-Tetrakis(3-hydroxytetradecanoyl)-D-glucosaminyl-1,6-beta-D-glucosamine 1,4'-bisphosphate. ATP + Lipid A disaccharide <=> ADP + 2,3,2'3'-Tetrakis(3-hydroxytetradecanoyl)-D-glucosaminyl-1,6-beta-D-glucosamine 1,4'-bisphosphate (R04657, EC 2.7.1.130). Catalysed by tetraacyldisaccharide 4'-kinase: lpxK (RHECIAT_CH0000934).
7. 2,3,2'3'-Tetrakis(3-hydroxytetradecanoyl)-D-glucosaminyl-1,6-beta-D-glucosamine 1,4'-bisphosphate <=> 3-Deoxy-D-manno-octulosonyl-lipid IV(A). 2,3,2'3'-Tetrakis(3-hydroxytetradecanoyl)-D-glucosaminyl-1,6-beta-D-glucosamine 1,4'-bisphosphate + CMP-3-deoxy-D-manno-octulosonate <=> 3-Deoxy-D-manno-octulosonyl-lipid IV(A) + CMP (R04658, EC 2.4.99.12). Catalysed by 3-deoxy-D-manno-octulosonic-acid transferase: kdtA (RHECIAT_CH0000932).
8. 3-Deoxy-D-manno-octulosonyl-lipid IV(A) <=> KDO2-lipid IVA. 3-Deoxy-D-manno-octulosonyl-lipid IV(A) + CMP-3-deoxy-D-manno-octulosonate <=> KDO2-lipid IVA + CMP (R05074, EC 2.4.99.13). Catalysed by 3-deoxy-D-manno-octulosonic-acid transferase: kdtA.
9. KDO2-lipid IVA <=> Lauroyl-KDO2-lipid IV(A). Dodecanoyl-[acyl-carrier protein] + KDO2-lipid IVA <=> Lauroyl-KDO2-lipid IV(A) + Acyl-carrier protein (R05146, EC 2.3.1.241). Catalysed by Kdo2-lipid IVA lauroyltransferase/acyltransferase: msbB (RHECIAT_CH0002575).
10. Lauroyl-KDO2-lipid IV(A) <=> KDO2-lipid A. Reaction R05075. No gene is listed for this step.

## Heme biosynthesis, plants and bacteria, glutamate => heme (module M00121, partly present)
1. L-Glutamate <=> L-Glutamyl-tRNA(Glu). tRNA(Glu) + L-Glutamate + ATP <=> L-Glutamyl-tRNA(Glu) + Diphosphate + AMP (R05578, EC 6.1.1.17). Catalysed by glutamyl-tRNA synthetase: gltX1 (RHECIAT_CH0003927).
2. L-Glutamyl-tRNA(Glu) <=> (S)-4-Amino-5-oxopentanoate. Reaction R04109. No gene is listed for this step.
3. (S)-4-Amino-5-oxopentanoate <=> 5-Aminolevulinate. Reaction R02272. No gene is listed for this step.
4. 5-Aminolevulinate <=> Porphobilinogen. 2 5-Aminolevulinate <=> Porphobilinogen + 2 H2O (R00036, EC 4.2.1.24). Catalysed by porphobilinogen synthase: hemB (RHECIAT_CH0001574).
5. Porphobilinogen <=> Hydroxymethylbilane. 4 Porphobilinogen + H2O <=> Hydroxymethylbilane + 4 Ammonia (R00084, EC 2.5.1.61). Catalysed by hydroxymethylbilane synthase: hemC (RHECIAT_CH0004188).
6. Hydroxymethylbilane <=> Uroporphyrinogen III. Hydroxymethylbilane <=> Uroporphyrinogen III + H2O (R03165, EC 4.2.1.75). Catalysed by uroporphyrinogen-III synthase: hemD (RHECIAT_CH0004189).
7. Uroporphyrinogen III <=> Coproporphyrinogen III. Uroporphyrinogen III <=> Coproporphyrinogen III + 4 CO2 (R03197, EC 4.1.1.37). Catalysed by uroporphyrinogen decarboxylase: hemE (RHECIAT_CH0004419).
8. Coproporphyrinogen III <=> Protoporphyrinogen IX. Coproporphyrinogen III + Oxygen <=> Protoporphyrinogen IX + 2 CO2 + 2 H2O (R03220, EC 1.3.3.3). Catalysed by coproporphyrinogen III oxidase: hemF (RHECIAT_CH0003206). Alternatively: Coproporphyrinogen III + 2 S-Adenosyl-L-methionine <=> Protoporphyrinogen IX + 2 CO2 + 2 L-Methionine + 2 5'-Deoxyadenosine (R06895, EC 1.3.98.3). Catalysed by oxygen-independent coproporphyrinogen III oxidase: hemNb1 (RHECIAT_PB0000302), hemNb2 (RHECIAT_PB0000335).
9. Protoporphyrinogen IX <=> Protoporphyrin. Protoporphyrinogen IX + 3 Acceptor <=> Protoporphyrin + 3 Reduced acceptor (R12605, EC 1.3.99.-). Catalysed by protoporphyrinogen IX oxidase: RHECIAT_CH0004418.
10. Protoporphyrin <=> Heme. Protoporphyrin + Fe2+ <=> Heme + 2 H+ (R00310, EC 4.98.1.1). Catalysed by protoporphyrin/coproporphyrin ferrochelatase: hemH (RHECIAT_CH0003810).

## Cobalamin biosynthesis, cobyrinate a,c-diamide => cobalamin (module M00122, partly present)
1. Cob(II)yrinate a,c diamide <=> Adenosyl cobyrinate a,c diamide. 2 ATP + 2 Cob(II)yrinate a,c diamide + [Reduced NADPH---hemoprotein reductase] <=> 2 Triphosphate + 2 Adenosyl cobyrinate a,c diamide + [Oxidized NADPH---hemoprotein reductase] (R12184, EC 2.5.1.17). Catalysed by cob(I)alamin adenosyltransferase: RHECIAT_CH0004060; cob(I)alamin adenosyltransferase: cobO (RHECIAT_CH0002591).
2. Adenosyl cobyrinate a,c diamide <=> Adenosyl cobyrinate hexaamide. Adenosyl cobyrinate a,c diamide + 4 L-Glutamine + 4 ATP + 4 H2O <=> Adenosyl cobyrinate hexaamide + 4 L-Glutamate + 4 Orthophosphate + 4 ADP (R05225, EC 6.3.5.10). Catalysed by adenosylcobyric acid synthase: cobQ (RHECIAT_CH0002598).
3. Adenosyl cobyrinate hexaamide <=> Adenosyl cobinamide. ATP + Adenosyl cobyrinate hexaamide + (R)-1-Aminopropan-2-ol <=> ADP + Orthophosphate + Adenosyl cobinamide (R07302, EC 6.3.1.10). Catalysed by cobalamin biosynthesis protein CobC: cobC (RHECIAT_CH0002585); adenosylcobinamide-phosphate synthase: cobD (RHECIAT_CH0002584).
4. Adenosyl cobinamide <=> Adenosyl cobinamide phosphate. Adenosyl cobinamide + ATP <=> Adenosyl cobinamide phosphate + ADP (R05221, EC 2.7.1.156). Catalysed by adenosylcobinamide kinase / adenosylcobinamide-phosphate guanylyltransferase: cobP (RHECIAT_CH0002594). Alternatively: Adenosyl cobinamide + GTP <=> Adenosyl cobinamide phosphate + GDP (R06558, EC 2.7.1.156). Catalysed by adenosylcobinamide kinase / adenosylcobinamide-phosphate guanylyltransferase: cobP.
* Alternative to steps 3-4: Adenosyl cobyrinate hexaamide <=> Adenosyl cobinamide phosphate. Adenosyl cobyrinate hexaamide + D-1-Aminopropan-2-ol O-phosphate + ATP <=> Adenosyl cobinamide phosphate + ADP + Orthophosphate (R06529, EC 6.3.1.10). Catalysed by cobalamin biosynthesis protein CobC: cobC; adenosylcobinamide-phosphate synthase: cobD.
5. Adenosyl cobinamide phosphate <=> Adenosine-GDP-cobinamide. Adenosyl cobinamide phosphate + GTP <=> Adenosine-GDP-cobinamide + Diphosphate (R05222, EC 2.7.7.62). Catalysed by adenosylcobinamide kinase / adenosylcobinamide-phosphate guanylyltransferase: cobP.
6. New starting compound: Dimethylbenzimidazole <=> N1-(5-Phospho-alpha-D-ribosyl)-5,6-dimethylbenzimidazole. Nicotinate D-ribonucleotide + Dimethylbenzimidazole <=> Nicotinate + N1-(5-Phospho-alpha-D-ribosyl)-5,6-dimethylbenzimidazole + H+ (R04148, EC 2.4.2.21). Catalysed by nicotinate-nucleotide--dimethylbenzimidazole phosphoribosyltransferase: cobU (RHECIAT_CH0002544).
